One subsystem of Lactobacillus oryzae JCM 18671 (Tjmoutinho/Lactobacillus), a genome-scale metabolic model of Secundilactobacillus oryzae JCM 18671: 12 reactions and 18 genes.
The model file names no subsystems; reactions are grouped by the subsystem or pathway that their identifiers have in BiGG, VMH, KEGG or MetaCyc, so a group may be only a fragment of its pathway.

reaction | equation | compartment | EC | gene rule | PMID
ATP:L-aspartate 4-phosphotransferase | ATP + L-Aspartate ⇌ ADP + 4-Phospho-L-aspartate | cytosol | 2.7.2.4 | 1291743_._4_._peg_._1515 | -
L-Aspartate-4-semialdehyde:NADP+ oxidoreductase (phosphorylating) | NADPH + H+ + 4-Phospho-L-aspartate → NADP + Phosphate + L-Aspartate4-semialdehyde | cytosol | 1.2.1.11 | (1291743_._4_._peg_._1522 or 1291743_._4_._peg_._1523) or (1291743_._4_._peg_._1522 or 1291743_._4_._peg_._1523) | -
ATP:(R)-glycerate 3-phosphotransferase | ATP + Glycerate ⇌ ADP + H+ + 3-Phosphoglycerate | cytosol | 2.7.1.31 | 1291743_._4_._peg_._1074 or 1291743_._4_._peg_._1007 | -
3-Phospho-D-glycerate:NAD+ 2-oxidoreductase | NAD + 3-Phosphoglycerate ⇌ NADH + H+ + 3-Phosphonooxypyruvate | cytosol | 1.1.1.95 | 1291743_._4_._peg_._1050 or 1291743_._4_._peg_._2046 | -
3-Phosphoserine:2-oxoglutarate aminotransferase | 2-Oxoglutarate + phosphoserine ⇌ L-Glutamate + 3-Phosphonooxypyruvate | cytosol | 2.6.1.52 | 1291743_._4_._peg_._1051 | -
D-Glycerate:NADP+ 2-oxidoreductase | NADP + Glycerate ⇌ NADPH + H+ + Hydroxypyruvate | cytosol | 1.1.1.79, 1.1.1.81 | 1291743_._4_._peg_._443 or 1291743_._4_._peg_._443 | -
D-Glycerate:NAD+ 2-oxidoreductase | NAD + Glycerate ⇌ NADH + H+ + Hydroxypyruvate | cytosol | 1.1.1.26, 1.1.1.29, 1.1.1.81 | 1291743_._4_._peg_._443 or 1291743_._4_._peg_._443 or 1291743_._4_._peg_._443 | -
rxn12191 | NADP + Choline ⇌ NADPH + H+ + Betaine aldehyde | cytosol | 1.1.1.-, 1.1.1.1 | 1291743_._4_._peg_._1213 or 1291743_._4_._peg_._1214 or 1291743_._4_._peg_._2006 or 1291743_._4_._peg_._2462 or 1291743_._4_._peg_._2463 or 1291743_._4_._peg_._347 | -
choline dehydrogenase | NAD + Choline ⇌ NADH + H+ + Betaine aldehyde | cytosol | 1.1.1.1 | 1291743_._4_._peg_._1213 or 1291743_._4_._peg_._1214 or 1291743_._4_._peg_._2006 or 1291743_._4_._peg_._2462 or 1291743_._4_._peg_._2463 or 1291743_._4_._peg_._347 | -
S-Adenosyl-L-methionine:glycine N-methyltransferase | S-Adenosyl-homocysteine + H+ + Sarcosine → S-Adenosyl-L-methionine + Glycine | cytosol | 2.1.1.156, 2.1.1.162, 2.1.1.20 | - | -
5,10-Methylenetetrahydrofolate:glycine hydroxymethyltransferase | H2O + Glycine + 5-10-Methylenetetrahydrofolate ⇌ L-Serine + Tetrahydrofolate | cytosol | 2.1.2.1 | 1291743_._4_._peg_._2428 | -
L-serine hydro-lyase [adding 1-C-(indol-3-yl)glycerol 3-phosphate; L-tryptophan and glyceraldehyde-3-phosphate-forming] | L-Serine + Indoleglycerol phosphate → H2O + L-Tryptophan + Glyceraldehyde3-phosphate | cytosol | 4.2.1.20 | 1291743_._4_._peg_._994 and 1291743_._4_._peg_._995 | -

Subsystem: Glycine, serine and threonine metabolism